Cell Envelope Biosynthesis in Trueperella pyogenes 331 TPYO
Subsystem of EMBL GEMs Trueperella pyogenes 331 TPYO, a genome-scale metabolic model of Trueperella pyogenes 331 TPYO. It holds 48 reactions and 22 genes.
The model file names no subsystems; reactions are grouped by the subsystem or pathway that their identifiers have in BiGG, VMH, KEGG or MetaCyc, so a group may be only a fragment of its pathway.

1. D-alanine-D-alanine ligase (reversible), EC 6.3.2.4
   2 D-Alanine + ATP <=> ADP + D-Alanyl-D-alanine + H+ + Phosphate  (cytosol)
   Genes: WP_048712031.1 or WP_048712613.1

2. UDP-N-acetylmuramoyl-L-alanyl-D-glutamyl-meso-2,6-diaminopimeloyl-D-alanyl-D-alanine synthetase, EC 6.3.2.10
   D-Alanyl-D-alanine + ATP + UDP-N-acetylmuramoyl-L-alanyl-D-gamma-glutamyl-meso-2,6-diaminopimelate => ADP + H+ + Phosphate + UDP-N-acetylmuramoyl-L-alanyl-D-glutamyl-meso-2,6-diaminopimeloyl-D-alanyl-D-alanine  (cytosol)
   Genes: WP_048712185.1

3. Phospho-N-acetylmuramoyl-pentapeptide-transferase (meso-2,6-diaminopimelate), EC 2.7.8.13
   Undecaprenyl phosphate + UDP-N-acetylmuramoyl-L-alanyl-D-glutamyl-meso-2,6-diaminopimeloyl-D-alanyl-D-alanine => Undecaprenyl-diphospho-N-acetylmuramoyl-L-alanyl-D-glutamyl-meso-2,6-diaminopimeloyl-D-alanyl-D-alanine + UMP  (cytosol)
   Genes: WP_048712183.1

4. UDP-N-acetylglucosamine-N-acetylmuramyl-(pentapeptide)pyrophosphoryl-undecaprenol N-acetylglucosamine transferase, EC 2.4.1.227
   UDP-N-acetyl-D-glucosamine + Undecaprenyl-diphospho-N-acetylmuramoyl-L-alanyl-D-glutamyl-meso-2,6-diaminopimeloyl-D-alanyl-D-alanine => H+ + Undecaprenyl-diphospho-N-acetylmuramoyl-(N-acetylglucosamine)-L-ala-D-glu-meso-2,6-diaminopimeloyl-D-ala-D-ala + UDP  (cytosol)
   Genes: WP_048712178.1

5. PBP substrate translocator
   Undecaprenyl-diphospho-N-acetylmuramoyl-(N-acetylglucosamine)-L-ala-D-glu-meso-2,6-diaminopimeloyl-D-ala-D-ala [cytosol] <=> Undecaprenyl-diphospho-N-acetylmuramoyl-(N-acetylglucosamine)-L-ala-D-glu-meso-2,6-diaminopimeloyl-D-ala-D-ala [extracellular space]
   Genes: WP_048713552.1

6. Murein polymerizing transglycosylase 2 (three linked units)
   Two linked disacharide pentapeptide murein units (uncrosslinked, middle of chain) + Undecaprenyl-diphospho-N-acetylmuramoyl-(N-acetylglucosamine)-L-ala-D-glu-meso-2,6-diaminopimeloyl-D-ala-D-ala => H+ + Three linked disacharide pentapeptide murein units (uncrosslinked, middle of chain) + Undecaprenyl diphosphate  (extracellular space)
   Genes: WP_048712597.1

7. Murein crosslinking transpeptidase 1A:(A2pm->D-ala) (periplasm)
   Three linked disacharide pentapeptide murein units (uncrosslinked, middle of chain) => 2 D-Alanine + Three disacharide linked murein units (pentapeptide crosslinked tetrapeptide (A2pm->D-ala) tetrapeptide corsslinked tetrapeptide (A2pm->D-ala)) (middle of chain)  (extracellular space)
   Genes: WP_048712597.1

8. Murein polymerizing transglycosylase
   2 Undecaprenyl-diphospho-N-acetylmuramoyl-(N-acetylglucosamine)-L-ala-D-glu-meso-2,6-diaminopimeloyl-D-ala-D-ala => 2 H+ + Two linked disacharide pentapeptide murein units (uncrosslinked, middle of chain) + 2 Undecaprenyl diphosphate  (extracellular space)
   Genes: WP_048712597.1

9. Murein crosslinking transpeptidase 1A:(A2pm->D-ala) (periplasm)
   Two linked disacharide pentapeptide murein units (uncrosslinked, middle of chain) => D-Alanine + Two disacharide linked murein units, pentapeptide crosslinked tetrapeptide (A2pm->D-ala) (middle of chain)  (extracellular space)
   Genes: WP_048712597.1

10. Murein crosslinking transpeptidase 1B:(A2pm->A2pm) (periplasm)
   Two linked disacharide pentapeptide murein units (uncrosslinked, middle of chain) => D-Alanyl-D-alanine + Two disacharide linked murein units, pentapeptide corsslinked tripeptide (A2pm->A2pm) (middle of chain)  (extracellular space)
   Genes: WP_048712597.1

11. Ethanolamine ammonia-lyase, EC 4.3.1.7
   Ethanolamine => Acetaldehyde + Ammonium  (cytosol)

12. Fatty-acid-CoA thioesterase (decanoate), EC 3.1.2.2
   Decanoyl-CoA (n-C10:0CoA) + H2O => CoA + Decanoate (n-C10:0) + H+  (cytosol)
   Genes: WP_048711744.1

13. Fatty-acid-CoA thioesterase (octanoate)
   H2O + Octanoyl-CoA (n-C8:0CoA) => CoA + H+ + Octanoate (n-C8:0)  (cytosol)
   Genes: WP_048711744.1

14. Fatty-acid-CoA ligase (dodecanoate transport via vectoral Co-A coupling)
   ATP [cytosol] + CoA [cytosol] + Dodecanoate (n-C12:0) [periplasm] + H+ [periplasm] => AMP [cytosol] + Dodecanoyl-CoA (n-C12:0CoA) [cytosol] + H+ [cytosol] + Diphosphate [cytosol]
   Genes: WP_080978625.1

15. Fatty-acid-CoA thioesterase (dodecanoate), EC 3.1.2.2
   Dodecanoyl-CoA (n-C12:0CoA) + H2O => CoA + Dodecanoate (n-C12:0) + H+  (cytosol)
   Genes: WP_048711744.1

16. Acyl-[acyl-carrier-protein] synthetase  (n-C12:0), EC 6.2.1.
   Acyl carrier protein + ATP + Dodecanoate (n-C12:0) => AMP + Dodecanoyl-ACP (n-C12:0ACP) + Diphosphate  (cytosol)

17. Fatty-acid-CoA ligase (tetradecanoate transport via vectoral Co-A coupling)
   ATP [cytosol] + CoA [cytosol] + H+ [periplasm] + Tetradecanoate (n-C14:0) [periplasm] => AMP [cytosol] + H+ [cytosol] + Diphosphate [cytosol] + Tetradecanoyl-CoA (n-C14:0CoA) [cytosol]
   Genes: WP_080978625.1

18. Fatty-acid-CoA thioesterase (tetradecanoate), EC 3.1.2.2
   H2O + Tetradecanoyl-CoA (n-C14:0CoA) => CoA + H+ + Tetradecanoate (n-C14:0)  (cytosol)
   Genes: WP_048711744.1

19. Fatty-acid-CoA ligase (tetradecenoate transport via vectoral Co-A coupling)
   ATP [cytosol] + CoA [cytosol] + H+ [periplasm] + Tetradecenoate (n-C14:1) [periplasm] => AMP [cytosol] + H+ [cytosol] + Diphosphate [cytosol] + Tetradecenoyl-CoA (n-C14:1CoA) [cytosol]
   Genes: WP_080978625.1

20. Fatty-acid-CoA thioesterase (tetradecenoate)
   H2O + Tetradecenoyl-CoA (n-C14:1CoA) => CoA + H+ + Tetradecenoate (n-C14:1)  (cytosol)
   Genes: WP_048711744.1

21. Acyl-[acyl-carrier-protein] synthetase  (n-C14:1), EC 6.2.1.20
   Acyl carrier protein + ATP + Tetradecenoate (n-C14:1) => AMP + Diphosphate + Cis-tetradec-7-enoyl-[acyl-carrier protein] (n-C14:1)  (cytosol)

22. Fatty-acid-CoA ligase (hexadecanoate transport via vectoral Co-A coupling)
   ATP [cytosol] + CoA [cytosol] + H+ [periplasm] + Hexadecanoate (n-C16:0) [periplasm] => AMP [cytosol] + H+ [cytosol] + Palmitoyl-CoA (n-C16:0CoA) [cytosol] + Diphosphate [cytosol]
   Genes: WP_080978625.1

23. Fatty-acid-CoA thioesterase (hexadecanoate), EC 3.1.2.22
   H2O + Palmitoyl-CoA (n-C16:0CoA) => CoA + H+ + Hexadecanoate (n-C16:0)  (cytosol)
   Genes: WP_048711744.1

24. Acyl-[acyl-carrier-protein] synthetase  (n-C16:0), EC 6.2.1.20
   Acyl carrier protein + ATP + Hexadecanoate (n-C16:0) => AMP + Palmitoyl-ACP (n-C16:0ACP) + Diphosphate  (cytosol)

25. Fatty-acid-CoA ligase (hexadecenoate transport via vectoral Co-A coupling)
   ATP [cytosol] + CoA [cytosol] + H+ [periplasm] + Hexadecenoate (n-C16:1) [periplasm] => AMP [cytosol] + H+ [cytosol] + Hexadecenoyl-CoA (n-C16:1CoA) [cytosol] + Diphosphate [cytosol]
   Genes: WP_080978625.1

26. Fatty-acid-CoA thioesterase (hexadecenoate)
   H2O + Hexadecenoyl-CoA (n-C16:1CoA) => CoA + H+ + Hexadecenoate (n-C16:1)  (cytosol)
   Genes: WP_048711744.1

27. Acyl-[acyl-carrier-protein] synthetase  (n-C16:1)
   Acyl carrier protein + ATP + Hexadecenoate (n-C16:1) => AMP + Cis-hexadec-9-enoyl-[acyl-carrier protein] (n-C16:1) + Diphosphate  (cytosol)

28. Fatty-acid-CoA ligase (octadecanoate transport via vectoral Co-A coupling)
   ATP [cytosol] + CoA [cytosol] + H+ [periplasm] + Octadecanoate (n-C18:0) [periplasm] => AMP [cytosol] + H+ [cytosol] + Diphosphate [cytosol] + Stearoyl-CoA (n-C18:0CoA) [cytosol]
   Genes: WP_080978625.1

29. Fatty-acid-CoA thioesterase (octadecanoate), EC 3.1.2.2
   H2O + Stearoyl-CoA (n-C18:0CoA) => CoA + H+ + Octadecanoate (n-C18:0)  (cytosol)
   Genes: WP_048711744.1

30. Acyl-[acyl-carrier-protein] synthetase  (n-C18:0), EC 6.2.1.20
   Acyl carrier protein + ATP + Octadecanoate (n-C18:0) => AMP + Octadecanoyl-ACP (n-C18:0ACP) + Diphosphate  (cytosol)

31. Fatty-acid-CoA ligase (octadecenoate transport via vectoral Co-A coupling)
   ATP [cytosol] + CoA [cytosol] + H+ [periplasm] + Octadecenoate (n-C18:1) [periplasm] => AMP [cytosol] + H+ [cytosol] + Octadecenoyl-CoA (n-C18:1CoA) [cytosol] + Diphosphate [cytosol]
   Genes: WP_080978625.1

32. Fatty-acid-CoA thioesterase (octadecenoate)
   H2O + Octadecenoyl-CoA (n-C18:1CoA) => CoA + H+ + Octadecenoate (n-C18:1)  (cytosol)
   Genes: WP_048711744.1

33. Fatty-acid-CoA ligase (hexanoate transport via vectoral Co-A coupling)
   ATP [cytosol] + CoA [cytosol] + H+ [periplasm] + Hexanoate (n-C6:0) [periplasm] => AMP [cytosol] + H+ [cytosol] + Hexanoyl-CoA (n-C6:0CoA) [cytosol] + Diphosphate [cytosol]
   Genes: WP_080978625.1

34. Fatty-acid-CoA thioesterase (hexanoate)
   H2O + Hexanoyl-CoA (n-C6:0CoA) => CoA + H+ + Hexanoate (n-C6:0)  (cytosol)
   Genes: WP_048711744.1

35. Glucosamine-1-phosphate N-acetyltransferase, EC 2.3.1.157
   Acetyl-CoA + D-Glucosamine 1-phosphate => N-Acetyl-D-glucosamine 1-phosphate + CoA + H+  (cytosol)
   Genes: WP_048713288.1

36. UDP-N-acetylglucosamine diphosphorylase, EC 2.7.7.23
   N-Acetyl-D-glucosamine 1-phosphate + H+ + UTP => Diphosphate + UDP-N-acetyl-D-glucosamine  (cytosol)
   Genes: WP_048713288.1

37. UDP-N-acetylglucosamine 1-carboxyvinyltransferase, EC 2.5.1.7
   Phosphoenolpyruvate + UDP-N-acetyl-D-glucosamine => Phosphate + UDP-N-acetyl-3-O-(1-carboxyvinyl)-D-glucosamine  (cytosol)
   Genes: WP_048712037.1

38. UDP-N-acetylenolpyruvoylglucosamine reductase, EC 1.3.1.98
   H+ + NADPH + UDP-N-acetyl-3-O-(1-carboxyvinyl)-D-glucosamine => NADP+ + UDP-N-acetylmuramate  (cytosol)
   Genes: WP_048711375.1

39. UDP-N-acetylmuramoyl-L-alanine synthetase, EC 6.3.2.8
   L-Alanine + ATP + UDP-N-acetylmuramate => ADP + H+ + Phosphate + UDP-N-acetylmuramoyl-L-alanine  (cytosol)
   Genes: WP_080978644.1

40. UDP-N-acetylmuramoyl-L-alanyl-D-glutamate synthetase, EC 6.3.2.9
   ATP + D-Glutamate + UDP-N-acetylmuramoyl-L-alanine => ADP + H+ + Phosphate + UDP-N-acetylmuramoyl-L-alanyl-D-glutamate  (cytosol)
   Genes: WP_048712181.1

41. UDP-N-acetylmuramoyl-L-alanyl-D-glutamyl-meso-2,6-diaminopimelate synthetase, EC 6.3.2.13
   Meso-2,6-Diaminoheptanedioate + ATP + UDP-N-acetylmuramoyl-L-alanyl-D-glutamate => ADP + H+ + Phosphate + UDP-N-acetylmuramoyl-L-alanyl-D-gamma-glutamyl-meso-2,6-diaminopimelate  (cytosol)
   Genes: WP_048713793.1 or WP_048714327.1

42. UTP-glucose-1-phosphate uridylyltransferase (irreversible), EC 2.7.7.9
   D-Glucose 1-phosphate + H+ + UTP => Diphosphate + UDPglucose  (cytosol)
   Genes: WP_026066698.1

43. Glutamine-fructose-6-phosphate transaminase, EC 2.6.1.16
   D-Fructose 6-phosphate + L-Glutamine => D-Glucosamine 6-phosphate + L-Glutamate  (cytosol)
   Genes: WP_048712893.1

44. Phosphoglucosamine mutase, EC 5.4.2.10
   D-Glucosamine 1-phosphate <=> D-Glucosamine 6-phosphate  (cytosol)
   Genes: WP_048713939.1

45. Glutamate racemase, EC 5.1.1.3
   D-Glutamate <=> L-Glutamate  (cytosol)
   Genes: WP_048711997.1

46. Undecaprenyl-diphosphatase
   H2O + Undecaprenyl diphosphate => H+ + Phosphate + Undecaprenyl phosphate  (cytosol)
   Genes: WP_048713788.1

47. GDP-mannose phyrophosphatase, EC 3.6.1.21
   GDP-D-mannose + H2O => GMP + 2 H+ + D-Mannose 1-phosphate  (cytosol)

48. Mannose-1-phosphate guanylyltransferase (GDP), EC 2.7.7.22
   GDP + H+ + D-Mannose 1-phosphate => GDP-D-mannose + Phosphate  (cytosol)
   Genes: WP_048713296.1

Genes: WP_048712031.1, WP_048712613.1, WP_048711744.1, WP_080978625.1, WP_048713288.1, WP_026066698.1, WP_048712893.1, WP_048711997.1, WP_048713296.1, WP_048712597.1, WP_048712183.1, WP_048713939.1, WP_048713793.1, WP_048714327.1, WP_048713552.1, WP_048712037.1, WP_048712178.1, WP_048712181.1, WP_080978644.1, WP_048711375.1, WP_048713788.1, WP_048712185.1